Starch and sucrose metabolism in Spirochaeta caldaria (strain ATCC 51460 / DSM 7334 / H1)
Subsystem of Path2Models BMID000000141946, a genome-scale metabolic model of Spirochaeta caldaria (strain ATCC 51460 / DSM 7334 / H1). It holds 23 reactions and 34 genes.
The model assigns no subsystems; reactions are grouped by the KEGG pathway of their KEGG reaction, so a group may be only a fragment of its pathway. Arrows are two-way because the pipeline did not curate directions.

reaction | equation | compartment | EC | gene rule | PMID
alpha-D-Glucose 6-phosphate ketol-isomerase | beta-D-fructofuranose 6-phosphate(2-) <=> alpha-D-glucose 6-phosphate(2-) | intracellular | 5.3.1.9 | Spica_1168 or MetaCyc_GHIK_1207_MONOMER | -
alpha-D-Glucose 1-phosphate 1,6-phosphomutase | alpha-D-glucose 6-phosphate(2-) <=> alpha-D-glucose 1-phosphate(2-) | intracellular | 5.4.2.10, 5.4.2.2, 5.4.2.5, 5.4.2.6, 5.4.2.8 | Spica_1029 or MetaCyc_GHIK_1058_MONOMER or MetaCyc_GHIK_1068_MONOMER | -
UTP:alpha-D-glucose-1-phosphate uridylyltransferase | H(+) + diphosphate(3-) + UDP-D-glucose(2-) <=> H(+) + UTP (3-) + alpha-D-glucose 1-phosphate(2-) | intracellular | 2.7.7.9 | Spica_2096 or MetaCyc_GHIK_2151_MONOMER | -
ATP:alpha-D-glucose-1-phosphate adenylyltransferase | H(+) + ATP + alpha-D-glucose 1-phosphate(2-) <=> diphosphate(3-) + ADP-D-glucose | intracellular | 2.7.7.27 | Spica_1248 or MetaCyc_GHIK_1288_MONOMER | -
ADP-glucose:1,4-alpha-D-glucan 4-alpha-D-glucosyltransferase | linear maltodextrin + ADP <=> ADP-D-glucose + linear maltodextrin | intracellular | 2.4.1.21 | Spica_1266 | -
1,4-alpha-D-Glucan:orthophosphate alpha-D-glucosyltransferase | linear maltodextrin + alpha-D-glucose 1-phosphate(2-) <=> starch + phosphate | intracellular | 2.4.1.1 | Spica_0331 or Spica_2809 | -
R09995 | alpha,alpha-trehalose <=> starch | intracellular | - | Spica_2840 | -
1,4-alpha-D-Glucan:1,4-alpha-D-glucan 4-alpha-D-glycosyltransferase | maltose <=> D-glucopyranose + linear maltodextrin | intracellular | 2.4.1.25 | Spica_0444 or Spica_2614 or Spica_0072 or Spica_0623 or Spica_2068 | -
Sucrose:1,4-alpha-D-glucan 4-alpha-D-glucosyltransferase | sucrose + linear maltodextrin <=> beta-D-fructofuranose + linear maltodextrin | intracellular | 2.4.1.4 | Spica_2119 | -
ATP:D-fructose 6-phosphotransferase | H(+) + ADP + beta-D-fructofuranose 6-phosphate(2-) <=> beta-D-fructofuranose + ATP | intracellular | 2.7.1.1, 2.7.1.4 | Spica_0992 or Spica_2257 or MetaCyc_GHIK_2312_MONOMER | -
sucrose alpha-glucohydrolase | sucrose + H2O <=> beta-D-fructofuranose + alpha-D-glucose | intracellular | 3.2.1.20, 3.2.1.21, 3.2.1.22, 3.2.1.26, 3.2.1.48 | Spica_0072 or Spica_0623 or Spica_2068 | -
ATP:alpha-D-glucose 6-phosphotransferase | H(+) + alpha-D-glucose 6-phosphate(2-) + ADP <=> ATP + alpha-D-glucose | intracellular | 2.7.1.1, 2.7.1.2 | Spica_0992 or MetaCyc_GHIK_1021_MONOMER | -
D-Glucoside glucohydrolase | H2O + D-glucoside <=> a primary alcohol + alpha-D-glucose | intracellular | 3.2.1.21 | Spica_0603 or Spica_0765 or Spica_0975 | -
maltose glucohydrolase | maltose + H2O <=> 2 alpha-D-glucose | intracellular | 3.2.1.20 | Spica_0072 or Spica_0623 or Spica_2068 or Spica_0444 or Spica_2614 | -
alpha-D-Glucose 6-phosphate phosphohydrolase | H2O + alpha-D-glucose 6-phosphate(2-) <=> phosphate + alpha-D-glucose | intracellular | 3.1.3.9 | Spica_0992 | -
UDP-glucose:NAD+ 6-oxidoreductase | H2O + UDP-D-glucose(2-) + 2 NAD(+) <=> 3 H(+) + 2 NADH(2-) + UDP-alpha-D-glucuronate(3-) | intracellular | 1.1.1.22 | Spica_1455 or MetaCyc_GHIK_1499_MONOMER | -
UDP-glucuronate 4-epimerase | UDP-alpha-D-galacturonate <=> UDP-alpha-D-glucuronate(3-) | intracellular | 5.1.3.6 | Spica_1469 or MetaCyc_GHIK_1513_MONOMER | -
Pectin pectylhydrolase | H2O + a pectin <=> methanol + Pectate | intracellular | 3.1.1.11 | Spica_0619 | -
beta-D-Glucose 1-phosphate 1,6-phosphomutase | beta-D-glucose 1-phosphate(2-) <=> beta-D-glucose 6-phosphate(2-) | intracellular | 5.4.2.6 | MetaCyc_GHIK_858_MONOMER | -
1,4-beta-D-Glucan glucohydrolase | H2O + Cellulose <=> beta-D-glucose + Cellulose | intracellular | 3.2.1.21 | Spica_0603 or Spica_0765 or Spica_0975 | -
cellobiose glucohydrolase | H2O + cellobiose <=> 2 beta-D-glucose | intracellular | 3.2.1.21 | Spica_0603 or Spica_0765 or Spica_0975 | -
1,4-(1,3;1,4)-beta-D-Glucan 4-glucanohydrolase | H2O + Cellulose <=> cellobiose + Cellulose | intracellular | 3.2.1.4, 3.2.1.91 | Spica_2444 | -
D-xylose xylohydrolase | H2O + 1,4-beta-D-Xylan <=> D-xylose + 1,4-beta-D-Xylan | intracellular | 3.2.1.37 | Spica_2456 | -

Genes: Spica_1168, MetaCyc_GHIK_1207_MONOMER, Spica_1029, MetaCyc_GHIK_1058_MONOMER, MetaCyc_GHIK_1068_MONOMER, Spica_0992, MetaCyc_GHIK_1021_MONOMER, Spica_2096, MetaCyc_GHIK_2151_MONOMER, Spica_1455, MetaCyc_GHIK_1499_MONOMER, Spica_0619, Spica_2257, MetaCyc_GHIK_2312_MONOMER, Spica_0603, Spica_0765, Spica_0975, Spica_2456, Spica_0072, Spica_0623, Spica_2068, Spica_2444, Spica_1469, MetaCyc_GHIK_1513_MONOMER, Spica_1248, MetaCyc_GHIK_1288_MONOMER, Spica_0444, Spica_2614, Spica_0331, Spica_2809, Spica_2119, Spica_1266, Spica_2840, MetaCyc_GHIK_858_MONOMER